Phenylalanine metabolism in an organism or community that the file does not name
Subsystem of Pseudomonas_E_sp_S36_bc31_testmultiplegenomes (TheMEMOLab/SalmonMicrobialGenomeAtlas_SMGA), a genome-scale metabolic model of an organism or community that the file does not name. It holds 17 reactions and 30 genes.

- L-Arogenate + H+ → CO2 + H2O + L-phenylalanine in the cytosol. L-Arogenate hydro-lyase (EC 4.2.1.51, 4.2.1.91), encoded by Pseudomonas_E_sp._S36_bc31__testmultiplegenomes.RAST.CDS.127.
- O2 + L-phenylalanine + 5,6,7,8-tetrahydrobiopterin → 6,7-dihydrobiopterin + H2O + L-tyrosine in the cytosol. L-Phenylalanine,tetrahydrobiopterin:oxygen oxidoreductase, encoded by Pseudomonas_E_sp._S36_bc31__testmultiplegenomes.RAST.CDS.2548.
- 2-Oxoglutarate + L-phenylalanine ⇌ L-glutamate + keto-phenylpyruvate in the cytosol. Phenylalanine Transaminase (EC 2.6.1.1, 2.6.1.5, 2.6.1.57), encoded by Pseudomonas_E_sp._S36_bc31__testmultiplegenomes.RAST.CDS.2127 or (Pseudomonas_E_sp._S36_bc31__testmultiplegenomes.RAST.CDS.2550 or Pseudomonas_E_sp._S36_bc31__testmultiplegenomes.RAST.CDS.2127) or (Pseudomonas_E_sp._S36_bc31__testmultiplegenomes.RAST.CDS.6121 and Pseudomonas_E_sp._S36_bc31__testmultiplegenomes.RAST.CDS.3219) or (Pseudomonas_E_sp._S36_bc31__testmultiplegenomes.RAST.CDS.1207 or Pseudomonas_E_sp._S36_bc31__testmultiplegenomes.RAST.CDS.2550 or Pseudomonas_E_sp._S36_bc31__testmultiplegenomes.RAST.CDS.2241 or Pseudomonas_E_sp._S36_bc31__testmultiplegenomes.RAST.CDS.489 or Pseudomonas_E_sp._S36_bc31__testmultiplegenomes.RAST.CDS.4307 or Pseudomonas_E_sp._S36_bc31__testmultiplegenomes.RAST.CDS.1550).
- O2 + keto-phenylpyruvate → 2-Hydroxyphenylacetate + CO2 in the cytosol. Phenylpyruvate:Oxygen Oxidoreductase (Hydroxylating, Decarboxylating) (EC 1.13.11.27), encoded by Pseudomonas_E_sp._S36_bc31__testmultiplegenomes.RAST.CDS.5066 or Pseudomonas_E_sp._S36_bc31__testmultiplegenomes.RAST.CDS.1217.
- O2 + L-phenylalanine + 5,6,7,8-tetrahydrobiopterin → 4a-hydroxytetrahydrobiopterin + L-tyrosine in the cytosol. L-Phenylalanine, Tetrahydrobiopterin:Oxygen Oxidoreductase (4-Hydroxylating), encoded by Pseudomonas_E_sp._S36_bc31__testmultiplegenomes.RAST.CDS.2548.
- D-Erythrose 4-phosphate + H2O + Phosphoenolpyruvate → 2-Dehydro-3-deoxy-D-arabino-heptonate 7-phosphate + phosphate in the cytosol. 3-deoxy-D-arabino-heptulosonate 7-phosphate synthetase (EC 2.5.1.54), encoded by (Pseudomonas_E_sp._S36_bc31__testmultiplegenomes.RAST.CDS.6202 or Pseudomonas_E_sp._S36_bc31__testmultiplegenomes.RAST.CDS.1264) and Pseudomonas_E_sp._S36_bc31__testmultiplegenomes.RAST.CDS.6220.
- 2-Dehydro-3-deoxy-D-arabino-heptonate 7-phosphate → 3-Dehydroquinate + phosphate in the cytosol. 3-dehydroquinate synthase (EC 4.2.3.4), encoded by Pseudomonas_E_sp._S36_bc31__testmultiplegenomes.RAST.CDS.3731.
- 3-Dehydroquinate → 3-Dehydroshikimate + H2O in the cytosol. 3-dehydroquinate dehydratase, irreversible (EC 4.2.1.10), encoded by Pseudomonas_E_sp._S36_bc31__testmultiplegenomes.RAST.CDS.5069 or Pseudomonas_E_sp._S36_bc31__testmultiplegenomes.RAST.CDS.3474.
- 3-Dehydroshikimate + H+ + NADPH ⇌ NADP+ + Shikimate in the cytosol. shikimate dehydrogenase (EC 1.1.1.25, 1.1.1.282), encoded by Pseudomonas_E_sp._S36_bc31__testmultiplegenomes.RAST.CDS.4113 or Pseudomonas_E_sp._S36_bc31__testmultiplegenomes.RAST.CDS.313 or Pseudomonas_E_sp._S36_bc31__testmultiplegenomes.RAST.CDS.5068.
- ATP + Shikimate → ADP + H+ + Shikimate 5-phosphate in the cytosol. shikimate kinase (EC 2.7.1.71), encoded by Pseudomonas_E_sp._S36_bc31__testmultiplegenomes.RAST.CDS.3732.
- Phosphoenolpyruvate + Shikimate 5-phosphate ⇌ 5-O-(1-Carboxyvinyl)-3-phosphoshikimate + phosphate in the cytosol. 3-phosphoshikimate 1-carboxyvinyltransferase (EC 2.5.1.19), encoded by Pseudomonas_E_sp._S36_bc31__testmultiplegenomes.RAST.CDS.6122 or Pseudomonas_E_sp._S36_bc31__testmultiplegenomes.RAST.CDS.6122.
- 5-O-(1-Carboxyvinyl)-3-phosphoshikimate → chorismate + phosphate in the cytosol. chorismate synthase (EC 4.2.3.5), encoded by Pseudomonas_E_sp._S36_bc31__testmultiplegenomes.RAST.CDS.2297.
- chorismate → Prephenate in the cytosol. chorismate mutase (EC 5.4.99.5), encoded by Pseudomonas_E_sp._S36_bc31__testmultiplegenomes.RAST.CDS.6120 or (Pseudomonas_E_sp._S36_bc31__testmultiplegenomes.RAST.CDS.127 or Pseudomonas_E_sp._S36_bc31__testmultiplegenomes.RAST.CDS.6120) or Pseudomonas_E_sp._S36_bc31__testmultiplegenomes.RAST.CDS.497.
- H+ + Prephenate → CO2 + H2O + keto-phenylpyruvate in the cytosol. prephenate dehydratase (EC 4.2.1.51, 4.2.1.91), encoded by Pseudomonas_E_sp._S36_bc31__testmultiplegenomes.RAST.CDS.6120 or (Pseudomonas_E_sp._S36_bc31__testmultiplegenomes.RAST.CDS.6120 or Pseudomonas_E_sp._S36_bc31__testmultiplegenomes.RAST.CDS.127).
- Pyrroloquinoline-quinone + Quinate → 3-Dehydroquinate + Reduced pyrroloquinoline-quinone in the cytosol. Quinate:pyrroloquinoline-quinone 5-oxidoreductase (EC 1.1.5.8, 1.1.99.25), encoded by Pseudomonas_E_sp._S36_bc31__testmultiplegenomes.RAST.CDS.1078.
- H2O + NAD+ + phenylacetaldehyde → 2 H+ + NADH + phenylacetate in the cytosol. Phenylacetaldehyde:NAD+ Oxidoreductase Phenylalanine Metabolism Styrene Degradation, encoded by Pseudomonas_E_sp._S36_bc31__testmultiplegenomes.RAST.CDS.708.
- ATP + CoA + phenylacetate → AMP + phenylacetyl-CoA(4-) + Diphosphate in the cytosol. Phenylacetate Coenzyme A Ligase (EC 6.2.1.30), encoded by Pseudomonas_E_sp._S36_bc31__testmultiplegenomes.RAST.CDS.692.

Genes: Pseudomonas_E_sp._S36_bc31__testmultiplegenomes.RAST.CDS.127, Pseudomonas_E_sp._S36_bc31__testmultiplegenomes.RAST.CDS.6120, Pseudomonas_E_sp._S36_bc31__testmultiplegenomes.RAST.CDS.497, Pseudomonas_E_sp._S36_bc31__testmultiplegenomes.RAST.CDS.2297, Pseudomonas_E_sp._S36_bc31__testmultiplegenomes.RAST.CDS.6202, Pseudomonas_E_sp._S36_bc31__testmultiplegenomes.RAST.CDS.1264, Pseudomonas_E_sp._S36_bc31__testmultiplegenomes.RAST.CDS.6220, Pseudomonas_E_sp._S36_bc31__testmultiplegenomes.RAST.CDS.3731, Pseudomonas_E_sp._S36_bc31__testmultiplegenomes.RAST.CDS.5069, Pseudomonas_E_sp._S36_bc31__testmultiplegenomes.RAST.CDS.3474, Pseudomonas_E_sp._S36_bc31__testmultiplegenomes.RAST.CDS.692, Pseudomonas_E_sp._S36_bc31__testmultiplegenomes.RAST.CDS.2548, Pseudomonas_E_sp._S36_bc31__testmultiplegenomes.RAST.CDS.2127, Pseudomonas_E_sp._S36_bc31__testmultiplegenomes.RAST.CDS.2550, Pseudomonas_E_sp._S36_bc31__testmultiplegenomes.RAST.CDS.6121, Pseudomonas_E_sp._S36_bc31__testmultiplegenomes.RAST.CDS.3219, Pseudomonas_E_sp._S36_bc31__testmultiplegenomes.RAST.CDS.1207, Pseudomonas_E_sp._S36_bc31__testmultiplegenomes.RAST.CDS.2241, Pseudomonas_E_sp._S36_bc31__testmultiplegenomes.RAST.CDS.489, Pseudomonas_E_sp._S36_bc31__testmultiplegenomes.RAST.CDS.4307, Pseudomonas_E_sp._S36_bc31__testmultiplegenomes.RAST.CDS.1550, Pseudomonas_E_sp._S36_bc31__testmultiplegenomes.RAST.CDS.5066, Pseudomonas_E_sp._S36_bc31__testmultiplegenomes.RAST.CDS.1217, Pseudomonas_E_sp._S36_bc31__testmultiplegenomes.RAST.CDS.6122, Pseudomonas_E_sp._S36_bc31__testmultiplegenomes.RAST.CDS.1078, Pseudomonas_E_sp._S36_bc31__testmultiplegenomes.RAST.CDS.4113, Pseudomonas_E_sp._S36_bc31__testmultiplegenomes.RAST.CDS.313, Pseudomonas_E_sp._S36_bc31__testmultiplegenomes.RAST.CDS.5068, Pseudomonas_E_sp._S36_bc31__testmultiplegenomes.RAST.CDS.3732, Pseudomonas_E_sp._S36_bc31__testmultiplegenomes.RAST.CDS.708